GCA_014931415.1 (dienerlab/2026_strain_course): methylerythritol phosphate pathway II
Organism: an organism or community that the file does not name
14 reactions and 8 genes.

1. CTP: 2-C-Methyl-D-erythritol 4-phosphate cytidylyltransferase, EC 2.7.7.60
   CTP + 2-C-methyl-D-erythritol4-phosphate <=> PPi + 4--cytidine5-diphospho-2-C-methyl-D-erythritol  (cytosol)
   Genes: CP063121_1_436

2. ATP:4-(Cytidine 5'-diphospho)-2-C-methyl-D-erythritol 2-phosphotransferase, EC 2.7.1.148
   ATP + 4--cytidine5-diphospho-2-C-methyl-D-erythritol => H+ + ADP + 2-phospho-4--cytidine5-diphospho-2-C-methyl-D-erythritol  (cytosol)
   Genes: CP063121_1_1661

3. 2-Phospho-4-(cytidine 5'-diphospho)-2-C-methyl-D-erythritol CMP-lyase (cyclizing), EC 4.6.1.12
   2-phospho-4--cytidine5-diphospho-2-C-methyl-D-erythritol => CMP + 2-C-methyl-D-erythritol2-4-cyclodiphosphate  (cytosol)
   Genes: CP063121_1_437

4. (E)-4-hydroxy-3-methylbut-2-en-1-yl-diphosphate:protein-disulfide, EC 1.17.7.1
   2-C-methyl-D-erythritol2-4-cyclodiphosphate + Protein dithiol => H2O + 1-Hydroxy-2-methyl-2-butenyl 4-diphosphate + Protein disulfide  (cytosol)
   Genes: CP063121_1_1843

5. isopentenyl-diphosphate:NAD(P)+ oxidoreductase, EC 1.17.7.4
   H+ + NADPH + 1-Hydroxy-2-methyl-2-butenyl 4-diphosphate => H2O + NADP + Isopentenyldiphosphate  (cytosol)
   Genes: CP063121_1_279

6. Isopentenyl-diphosphate delta3-delta2-isomerase, EC 5.3.3.2
   Isopentenyldiphosphate <=> DMAPP  (cytosol)

7. 1-hydroxy-2-methyl-2-(E)-butenyl 4-diphosphate reductase (dmpp), EC 1.17.7.4
   H2O + NAD + DMAPP => H+ + NADH + 1-Hydroxy-2-methyl-2-butenyl 4-diphosphate  (cytosol)
   Genes: CP063121_1_279

8. dimethyallyl diphosphate:NADP+ oxidoreductase, EC 1.17.7.4
   H+ + NADPH + 1-Hydroxy-2-methyl-2-butenyl 4-diphosphate => H2O + NADP + DMAPP  (cytosol)
   Genes: CP063121_1_279

9. isopentenyl-diphosphate:NAD+ oxidoreductase, EC 1.17.7.4
   H+ + NADH + 1-Hydroxy-2-methyl-2-butenyl 4-diphosphate => H2O + NAD + Isopentenyldiphosphate  (cytosol)
   Genes: CP063121_1_279

10. (E)-4-hydroxy-3-methylbut-2-enyl-diphosphate synthase, EC 1.17.7.3
   2 H+ + 2-C-methyl-D-erythritol2-4-cyclodiphosphate + 2 Reducedferredoxin => H2O + 1-Hydroxy-2-methyl-2-butenyl 4-diphosphate + 2 Oxidizedferredoxin  (cytosol)
   Genes: CP063121_1_1843

11. 1-Deoxy-D-xylulose-5-phosphate pyruvate-lyase (carboxylating), EC 2.2.1.7
   H+ + Pyruvate + Glyceraldehyde3-phosphate => CO2 + 1-deoxy-D-xylulose5-phosphate  (cytosol)
   Genes: CP063121_1_1416

12. 1-Deoxy-D-xylulose-5-phosphate isomeroreductase, EC 1.1.1.267
   NADP + 2-C-methyl-D-erythritol4-phosphate <=> H+ + NADPH + 1-deoxy-D-xylulose5-phosphate  (cytosol)
   Genes: CP063121_1_902

13. dTDP-4-amino-4,6-dideoxy-D-glucose acetyltransferase, EC 2.3.1.39
   Acetyl-CoA + dTDP-4-amino-4,6-dideoxy-D-galactose => H+ + CoA + dTDP-4-acetamido-4,6-dideoxy-D-galactose  (cytosol)
   Genes: CP063121_1_212 or CP063121_1_437

14. Isopentenyl phosphate isomerase, EC 5.3.3.2
   Isopentenyl phosphate <=> DMAP  (cytosol)

Genes: CP063121_1_436, CP063121_1_1661, CP063121_1_1416, CP063121_1_437, CP063121_1_902, CP063121_1_279, CP063121_1_1843, CP063121_1_212